Starch and sucrose metabolism in Planktomarina temperata RCA23
Subsystem of KBase model GCF_000738435.1, a genome-scale metabolic model of Planktomarina temperata RCA23. It holds 3 reactions and 3 genes.
The model file names no subsystems; reactions are grouped by the subsystem or pathway that their identifiers have in BiGG, VMH, KEGG or MetaCyc, so a group may be only a fragment of its pathway.

reaction | equation | compartment | EC | gene rule | PMID
rxn00022_c0: maltose glucohydrolase | H2O + Maltose → 2 D-Glucose | cytosol | 3.2.1.20 | RCA23_RS08400 and RCA23_RS03765 | -
rxn00020_c0: cellobiose glucohydrolase | H2O + CELB → 2 beta-D-Glucose | cytosol | 3.2.1.21 | RCA23_RS08390 | -
rxn00222_c0: cellobiose glucohydrolase | H2O + CELB → 2 D-Glucose | cytosol | 3.2.1.21, 3.2.1.74 | RCA23_RS08390 | -